Cardiolipin Biosynthesis CL(i-13:0/16:0/i-19:0/24:0) (SMP0235600)

Organism: Homo sapiens
Category: Metabolite Pathway / Metabolic

Description:
Cardiolipin (CL) is an important component of the inner mitochondrial membrane where it constitutes about 20% of the total lipid composition. It is essential for the optimal function of numerous enzymes that are involved in mitochondrial energy metabolism (Wikipedia). Cardiolipin biosynthesis occurs mainly in the mitochondria, but there also exists an alternative synthesis route for CDP-diacylglycerol that takes place in the endoplasmic reticulum. This second route may supplement this pathway. All membrane-localized enzymes are coloured dark green in the image. First, dihydroxyacetone phosphate (or glycerone phosphate) from glycolysis is used by the cytosolic enzyme glycerol-3-phosphate dehydrogenase [NAD(+)] to synthesize sn-glycerol 3-phosphate. Second, the mitochondrial outer membrane enzyme glycerol-3-phosphate acyltransferase esterifies an acyl-group to the sn-1 position of sn-glycerol 3-phosphate to form 1-acyl-sn-glycerol 3-phosphate (lysophosphatidic acid or LPA). Third, the enzyme 1-acyl-sn-glycerol-3-phosphate acyltransferase converts LPA into phosphatidic acid (PA or 1,2-diacyl-sn-glycerol 3-phosphate) by esterifying an acyl-group to the sn-2 position of the glycerol backbone. PA is then transferred to the inner mitochondrial membrane to continue cardiolipin synthesis. Fourth, magnesium-dependent phosphatidate cytidylyltransferase catalyzes the conversion of PA into CDP-diacylglycerol. Fifth, CDP-diacylglycerol--glycerol-3-phosphate 3-phosphatidyltransferase synthesizes phosphatidylglycerophosphate (PGP). Sixth, phosphatidylglycerophosphatase and protein-tyrosine phosphatase dephosphorylates PGP to form phosphatidylglycerol (PG). Last, cardiolipin synthase catalyzes the synthesis of cardiolipin by transferring a phosphatidyl group from a second CDP-diacylglycerol to PG. It requires a divalent metal cation cofactor.

Reactions among these elements:
1. Dihydroxyacetone phosphate + NADH => Glycerol 3-phosphate + NAD; catalysed by Glycerol-3-phosphate dehydrogenase [NAD(+)], cytoplasmic (GPD1)
2. Isotridecanoyl-CoA + Glycerol 3-phosphate => Coenzyme A + LysoPA(i-13:0/0:0); catalysed by Glycerol-3-phosphate acyltransferase (GPAM)

Proteins:
Glycerol-3-phosphate dehydrogenase [NAD(+)], cytoplasmic (GPD1, P21695); 1-Acyl-sn-glycerol-3-phosphate acyltransferase epsilon (AGPAT5, Q9NUQ2); Phosphatidate cytidylyltransferase 2 (CDS2, O95674); CDP-diacylglycerol--glycerol-3-phosphate 3-phosphatidyltransferase, mitochondrial (PGS1, Q32NB8); Phosphatidylglycerophosphatase and protein-tyrosine phosphatase 1 (PTPMT1, Q8WUK0); Cardiolipin synthase (CRLS1, Q9UJA2); Glycerol-3-phosphate acyltransferase

Genes in the diagram:
GPAM

Metabolites:
Coenzyme A; Cytidine monophosphate; Cytidine triphosphate; Dihydroxyacetone phosphate; Glycerol 3-phosphate; Hydrogen Ion; Isotridecanoyl-CoA; LysoPA(i-13:0/0:0); NAD; NADH; PG(16:0/16:0); Phosphate; Pyrophosphate; Water

References:
PMID 16678169, PMID 21173190, PMID 22409430, PMID 18238778, PMID 24549054, PMID 7772607, PMID 14702039, PMID 17974005